iEB458 (Fxe/biomodels): Cysteine Metabolism
Organism: an organism or community that the file does not name
7 reactions and 9 genes.

1. Sulfate adenyltransferase (SADT2), EC 2.7.7.4
   ATP + GTP + H2O + Sulfate -> Adenosine 5 phosphosulfate + GDP + Phosphate + Diphosphate  (cytosol)
   Genes: SGL12090 and SGL12080

2. adenylyl sulfate kinase (ADSK), EC 2.7.1.25
   Adenosine 5 phosphosulfate + ATP -> ADP + H + 3 Phosphoadenylyl sulfate  (cytosol)
   Genes: SGL12100

3. phosphoadenylyl sulfate reductase thioredoxin (PAPSR), EC 1.8.4.8
   3 Phosphoadenylyl sulfate + Reduced thioredoxin -> 2 H + Adenosine 3 5 bisphosphate + Sulfite + Oxidized thioredoxin  (cytosol)
   Genes: SGL12050

4. 3 5 bisphosphate nucleotidase (BPNT), EC 3.1.3.7
   H2O + Adenosine 3 5 bisphosphate -> AMP + Phosphate  (cytosol)

5. sulfite reductase NADPH2 (SULR), EC 1.8.2.2
   3 H2O + Hydrogen sulfide + 3 Nicotinamide adenine dinucleotide phosphate <-> 5 H + 3 Nicotinamide adenine dinucleotide phosphate reduced + Sulfite  (cytosol)
   Genes: SGL12040 and SGL12030

6. serine O acetyltransferase (SERAT), EC 2.3.1.30
   Acetyl CoA + L Serine <-> O Acetyl L serine + Coenzyme A  (cytosol)
   Genes: SGL51070c

7. cysteine synthase (CYSS), EC 2.5.1.47, 2.5.1.65
   O Acetyl L serine + Hydrogen sulfide -> Acetate + L Cysteine + H  (cytosol)
   Genes: SGL38490 or SGL38580c